Path2Models BMID000000141654: beta-Alanine metabolism
Organism: Bacteroides helcogenes (strain ATCC 35417 / DSM 20613 / JCM 6297 / P 36-108)
2 reactions and 4 genes.
The model assigns no subsystems; reactions are grouped by the KEGG pathway of their KEGG reaction, so a group may be only a fragment of its pathway. Arrows are two-way because the pipeline did not curate directions.

1. (R)-Pantoate:beta-alanine ligase (AMP-forming) (MNXR4088_i), EC 6.3.2.1
   H(+) + diphosphate(3-) + AMP + (R)-pantothenate ⇌ beta-alanine zwitterion + ATP + (R)-pantoate  (intracellular)
   Genes: Bache_1458 or MetaCyc_GHID_1499_MONOMER
   KEGG R02473

2. L-aspartate 1-carboxy-lyase (beta-alanine-forming) (MNXR855_i), EC 4.1.1.11, 4.1.1.15
   H(+) + L-aspartate(1-) ⇌ CO(2) + beta-alanine zwitterion  (intracellular)
   Genes: Bache_1459 or MetaCyc_GHID_1500_MONOMER
   KEGG R00489

Genes: Bache_1458, MetaCyc_GHID_1499_MONOMER, Bache_1459, MetaCyc_GHID_1500_MONOMER